AGORA 1.03 Bacteroides massiliensis B846dnLKV334 = Timone 84634 = DSM 17679 = JCM 13223: Glycolysis/gluconeogenesis
Organism: Bacteroides massiliensis B846dnLKV334 = Timone 84634 = DSM 17679 = JCM 13223
27 reactions and 36 genes.

reaction | equation | compartment | EC | gene rule | PMID
Acetyl Coenzyme A Synthetase | acetate + ATP + CoA → Acetyl-CoA + AMP + Diphosphate | cytosol | 6.2.1.1 | 1121098.3.peg.1534 | -
alcohol dehydrogenase (ethanol) | ethanol + NAD+ ⇌ acetaldehyde + H+ + NADH | cytosol | 1.1.1.1, 1.1.1.71 | g.29559.CDS.2285 or g.29559.CDS.2285 | -
Enolase | D-Glycerate 2-phosphate ⇌ H2O + Phosphoenolpyruvate | cytosol | 4.2.1.11 | 1121098.3.peg.1854 | -
Pyruvate Kinase | ADP + H+ + Phosphoenolpyruvate → ATP + pyruvate | cytosol | 2.7.1.40 | g.29559.CDS.3735 or g.29559.CDS.3854 | -
Pyruvate,phosphate dikinase. | ATP + phosphate + pyruvate → AMP + H+ + Phosphoenolpyruvate + Diphosphate | cytosol | 2.7.9.1 | g.29559.CDS.1762 | -
phosphoenolpyruvate synthase | ATP + H2O + pyruvate → AMP + 2 H+ + Phosphoenolpyruvate + phosphate | cytosol | 2.7.9.2 | g.29559.CDS.696 | -
fructose-1-phosphate kinase | ATP + D-Fructose 1-phosphate → ADP + D-Fructose 1,6-bisphosphate + H+ | cytosol | 2.7.1.56 | g.29559.CDS.818 | -
Fructose-Bisphosphate Aldolase | D-Fructose 1,6-bisphosphate ⇌ Dihydroxyacetone phosphate + Glyceraldehyde 3-phosphate | cytosol | 4.1.2.13 | 1121098.3.peg.3137 or 1121098.3.peg.3685 or 1121098.3.peg.44 | -
Triose-Phosphate Isomerase | Dihydroxyacetone phosphate ⇌ Glyceraldehyde 3-phosphate | cytosol | 5.3.1.1 | 1121098.3.peg.2455 | -
Glyceraldehyde-3-Phosphate Dehydrogenase | Glyceraldehyde 3-phosphate + NAD+ + phosphate ⇌ 3-Phospho-D-glyceroyl phosphate + H+ + NADH | cytosol | 1.2.1.12, 1.2.1.59 | 1121098.3.peg.1562 | -
Diphosphoglyceromutase | 3-Phospho-D-glyceroyl phosphate ⇌ 2,3-bisphosphonato-D-glycerate(5-) + H+ | cytosol | 5.4.2.4 | g.29559.CDS.2786 | -
Phosphoglycerate Kinase | 3-Phospho-D-glycerate + ATP ⇌ 3-Phospho-D-glyceroyl phosphate + ADP | cytosol | 2.7.2.3 | 1121098.3.peg.2181 | -
Fructose-Bisphosphatase | D-Fructose 1,6-bisphosphate + H2O → D-Fructose 6-phosphate + phosphate | cytosol | 3.1.3.11 | 1121098.3.peg.1821 | -
beta-D-Glucose 6-phosphate ketol-isomerase | beta-D-glucose 6-phosphate ⇌ D-Fructose 6-phosphate | cytosol | 5.3.1.9 | g.29559.CDS.861 | -
Phosphofructokinase | ATP + D-Fructose 6-phosphate → ADP + D-Fructose 1,6-bisphosphate + H+ | cytosol | 2.7.1.11 | 1121098.3.peg.3480 or 1121098.3.peg.3681 or 1121098.3.peg.90 | -
Pyrophosphate--fructose 6-phosphate 1-phosphotransferase, beta subunit (EC 2.7.1.90) | D-Fructose 6-phosphate + Diphosphate → D-Fructose 1,6-bisphosphate + H+ + phosphate | cytosol | - | 1121098.3.peg.338 | -
Glucose-6-Phosphate Isomerase | D-Glucose 6-phosphate ⇌ D-Fructose 6-phosphate | cytosol | 5.3.1.9 | 1121098.3.peg.464 | -
aldose 1-epimerase (glucose), reversible | beta D-glucose ⇌ D-glucose | cytosol | - | g.29559.CDS.69 | -
Hexokinase (D-Glucose:ATP) | ATP + D-glucose → ADP + D-Glucose 6-phosphate + H+ | cytosol | 2.7.1.1, 2.7.1.2 | 1121098.3.peg.193 | -
alpha-D-Glucose 6-phosphate ketol-isomerase | D-Glucose 6-phosphate ⇌ beta-D-glucose 6-phosphate | cytosol | 5.1.3.15, 5.3.1.9 | g.29559.CDS.861 | -
phosphoglucomutase | beta D-Glucose 1-phosphate ⇌ beta-D-glucose 6-phosphate | cytosol | - | g.29559.CDS.738 or g.29559.CDS.738 | -
Phosphoglucomutase | D-Glucose 1-phosphate ⇌ D-Glucose 6-phosphate | cytosol | 5.4.2.2, 5.4.2.5, 5.4.2.8 | g.29559.CDS.1973 or g.29559.CDS.738 | -
ATPD-glucose 6-phosphotransferase | ATP + beta D-glucose → ADP + beta-D-glucose 6-phosphate + H+ | cytosol | - | g.29559.CDS.263 | -
pyruvate dehydrogenase (dihydrolipoamide dehydrogenase) | dihydrolipoamide + NAD+ → H+ + lipoamide + NADH | cytosol | - | g.29559.CDS.3644 or g.29559.CDS.1369 | -
Phosphoenolpyruvate Carboxykinase (GTP) | GTP + Oxaloacetate → CO2 + GDP + Phosphoenolpyruvate | cytosol | - | g.29559.CDS.255 | -
Phosphofructokinase | ATP + D-Tagatose 6-phosphate → ADP + H+ + D-Tagatose 1,6-biphosphate | cytosol | 2.7.1.11, 2.7.1.144, 2.7.1.56 | (g.29559.CDS.516 or g.29559.CDS.3442 or g.29559.CDS.3064) or g.29559.CDS.818 | -
Phosphoglycerate Mutase | D-Glycerate 2-phosphate ⇌ 3-Phospho-D-glycerate | cytosol | 5.4.2.1, 5.4.2.11, 5.4.2.12 | 1121098.3.peg.2859 or 1121098.3.peg.3684 or 1121098.3.peg.45 | -